Cardiolipin Biosynthesis CL(16:0/22:6(4Z,7Z,10Z,13Z,16Z,19Z)/22:6(4Z,7Z,10Z,13Z,16Z,19Z)/20:4(5Z,8Z,11Z,14Z)) (SMP0077684, PW078700)

Organism: Bos taurus
Category: Metabolite Pathway / Metabolic
Propagated by homology from SMP0027486

Description
Cardiolipin (CL) is an important component of the inner mitochondrial membrane where it constitutes about 20% of the total lipid composition. It is essential for the optimal function of numerous enzymes that are involved in mitochondrial energy metabolism. (Wikipedia) Cardiolipin biosynthesis occurs mainly in the mitochondria, but there also exists an alternative synthesis route for CDP-diacylglycerol that takes place in the endoplasmic reticulum. This second route may supplement this pathway. All membrane-localized enzymes are coloured dark green in the image. First, dihydroxyacetone phosphate (or glycerone phosphate) from glycolysis is used by the cytosolic enzyme glycerol-3-phosphate dehydrogenase [NAD(+)] to synthesize sn-glycerol 3-phosphate. Second, the mitochondrial outer membrane enzyme glycerol-3-phosphate acyltransferase esterifies an acyl-group to the sn-1 position of sn-glycerol 3-phosphate to form 1-acyl-sn-glycerol 3-phosphate (lysophosphatidic acid or LPA). Third, the enzyme 1-acyl-sn-glycerol-3-phosphate acyltransferase converts LPA into phosphatidic acid (PA or 1,2-diacyl-sn-glycerol 3-phosphate) by esterifying an acyl-group to the sn-2 position of the glycerol backbone. PA is then transferred to the inner mitochondrial membrane to continue cardiolipin synthesis. Fourth, magnesium-dependent phosphatidate cytidylyltransferase catalyzes the conversion of PA into CDP-diacylglycerol. Fifth, CDP-diacylglycerol--glycerol-3-phosphate 3-phosphatidyltransferase synthesizes phosphatidylglycerophosphate (PGP). Sixth, phosphatidylglycerophosphatase and protein-tyrosine phosphatase dephosphorylates PGP to form phosphatidylglycerol (PG). Last, cardiolipin synthase catalyzes the synthesis of cardiolipin by transferring a phosphatidyl group from a second CDP-diacylglycerol to PG. It requires a divalent metal cation cofactor.

Reactions and transport
1. NADH + Dihydroxyacetone phosphate + Hydrogen Ion => NAD + Glycerol 3-phosphate; catalyst: Glycerol-3-phosphate dehydrogenase [NAD(+)], cytoplasmic (GPD1)
2. Palmityl-CoA + Glycerol 3-phosphate => Coenzyme A + LPA(16:0/0:0); catalyst: Dihydroxyacetone phosphate acyltransferase (GNPAT)
3. Docosahexaenoyl-CoA + LPA(16:0/0:0) => Coenzyme A + PA(16:0/22:6(4Z,7Z,10Z,13Z,16Z,19Z)); catalyst: 1-acyl-sn-glycerol-3-phosphate acyltransferase delta (AGPAT4)
4. Transport: PA(16:0/22:6(4Z,7Z,10Z,13Z,16Z,19Z)) [Mitochondrial Outer Membrane] => PA(16:0/22:6(4Z,7Z,10Z,13Z,16Z,19Z)) [Mitochondrial Inner Membrane]
5. Cytidine triphosphate + PA(16:0/22:6(4Z,7Z,10Z,13Z,16Z,19Z)) => CDP-DG(16:0/22:6(4Z,7Z,10Z,13Z,16Z,19Z)) + Pyrophosphate; catalyst: Phosphatidate cytidylyltransferase 2 (CDS2); EC 2.7.7.41
6. CDP-DG(16:0/22:6(4Z,7Z,10Z,13Z,16Z,19Z)) + Glycerol 3-phosphate => Cytidine monophosphate + PGP(16:0/22:6(4Z,7Z,10Z,13Z,16Z,19Z)); catalyst: CDP-diacylglycerol--glycerol-3-phosphate 3-phosphatidyltransferase, mitochondrial (PGS1); EC 2.7.8.5
7. Water + PGP(16:0/22:6(4Z,7Z,10Z,13Z,16Z,19Z)) => PG(16:0/22:6(4Z,7Z,10Z,13Z,16Z,19Z)) + Phosphate; catalyst: Protein tyrosine phosphatase, mitochondrial 1 (PTPMT1)
8. CDP-DG(22:6(4Z,7Z,10Z,13Z,16Z,19Z)/20:4(5Z,8Z,11Z,14Z)) + PG(16:0/22:6(4Z,7Z,10Z,13Z,16Z,19Z)) => Cytidine monophosphate + CL(16:0/22:6(4Z,7Z,10Z,13Z,16Z,19Z)/22:6(4Z,7Z,10Z,13Z,16Z,19Z)/20:4(5Z,8Z,11Z,14Z)); catalyst: CRLS1 protein (CRLS1)

Linked pathways
Glycolysis via Dihydroxyacetone phosphate

Proteins
Glycerol-3-phosphate dehydrogenase [NAD(+)], cytoplasmic (GPD1, Q5EA88); Phosphatidate cytidylyltransferase 2 (CDS2, A0JNC1); Dihydroxyacetone phosphate acyltransferase (GNPAT, A4IF87); CDP-diacylglycerol--glycerol-3-phosphate 3-phosphatidyltransferase, mitochondrial (PGS1, Q2KJ28); CRLS1 protein (CRLS1, A5PJS7); Protein tyrosine phosphatase, mitochondrial 1 (PTPMT1, Q2NKZ7); 1-acyl-sn-glycerol-3-phosphate acyltransferase delta (AGPAT4, Q5E9R2)

Metabolites
CDP-DG(16:0/22:6(4Z,7Z,10Z,13Z,16Z,19Z)); CDP-DG(22:6(4Z,7Z,10Z,13Z,16Z,19Z)/20:4(5Z,8Z,11Z,14Z)); CL(16:0/22:6(4Z,7Z,10Z,13Z,16Z,19Z)/22:6(4Z,7Z,10Z,13Z,16Z,19Z)/20:4(5Z,8Z,11Z,14Z)); Coenzyme A; Cytidine monophosphate; Cytidine triphosphate; Dihydroxyacetone phosphate; Docosahexaenoyl-CoA; Glycerol 3-phosphate; Hydrogen Ion; LPA(16:0/0:0); NAD; NADH; PA(16:0/22:6(4Z,7Z,10Z,13Z,16Z,19Z)); PG(16:0/22:6(4Z,7Z,10Z,13Z,16Z,19Z)); PGP(16:0/22:6(4Z,7Z,10Z,13Z,16Z,19Z)); Palmityl-CoA; Phosphate; Pyrophosphate; Water

References
PMID 22409430, PMID 16305752, PMID 19393038